Staphylococcus_aureus_subsp._aureus_MW2_SEED_model (yw595/SEED): Pentose phosphate pathway
Organism: Staphylococcus aureus subsp. aureus MW2
5 reactions and 4 genes.

- Glyceraldehyde3-phosphate + Sedoheptulose7-phosphate <-> ribose-5-phosphate + D-Xylulose5-phosphate in the cytosol. Sedoheptulose-7-phosphate:D-glyceraldehyde-3-phosphate (EC 2.2.1.1), encoded by peg.1229.
- D-fructose-6-phosphate + Glyceraldehyde3-phosphate <-> D-Xylulose5-phosphate + D-Erythrose4-phosphate in the cytosol. D-Fructose 6-phosphate:D-glyceraldehyde-3-phosphate glycolaldehyde (EC 2.2.1.1), encoded by peg.1229.
- D-Ribulose5-phosphate <-> D-Xylulose5-phosphate in the cytosol. D-Ribulose-5-phosphate 3-epimerase (EC 5.1.3.1), encoded by peg.1105.
- Glyceraldehyde3-phosphate + Sedoheptulose7-phosphate <-> D-fructose-6-phosphate + D-Erythrose4-phosphate in the cytosol. Sedoheptulose-7-phosphate:D-glyceraldehyde-3-phosphate (EC 2.2.1.2), encoded by peg.1721.
- NADP + beta-D-Glucose 6-phosphate <-> NADPH + H+ + 6-phospho-D-glucono-1-5-lactone in the cytosol. beta-D-Glucose-6-phosphate:NADP+ 1-oxoreductase (EC 1.1.1.49), encoded by peg.1459.